One subsystem of AGORA2 Streptococcus agalactiae FSL S3 102, a genome-scale metabolic model of Streptococcus agalactiae FSL S3 102, version 2.01: 12 reactions and 6 genes.

reaction | equation | compartment | EC | gene rule | PMID
acetolactate synthase | proton + 2 Pyruvate -> (S)-2-Acetolactate + Carbon dioxide | cytosol | 2.2.1.6 | WP_000140341.1 | -
pyruvatethiamin diphosphate acetaldehydetransferase | proton + Pyruvate + Thiamine diphosphate -> Carbon dioxide + Hydroxy ethyl Thiamin diphosphate | cytosol | 2.2.1.6 | SAG0040_RS10660 or WP_000140341.1 | -
3 hydroxyisobutyrate dehydrogenase | 3-hydroxy-2-methylpropanoate + Nicotinamide adenine dinucleotide -> 2-methyl-3-oxopropanoate + proton + Nicotinamide adenine dinucleotide - reduced | cytosol | 1.1.1.31 | SAG0040_RS17330 | -
Isoleucine Transaminase | 2-Oxoglutarate + L-isoleucine <-> 3-methyl-2-oxopentanoate + L-glutamate | cytosol | 2.6.1.42 | 1154798.3.768_18.peg | -
2-oxoisovalerate dehydrogenase (acylating; 3-methyl-2-oxopentanoate) | 3-methyl-2-oxopentanoate + Coenzyme A + Nicotinamide adenine dinucleotide -> 2-methylbutanoyl-CoA(4-) + Carbon dioxide + Nicotinamide adenine dinucleotide - reduced | cytosol | 1.2.1.25 | - | -
Leucine Transaminase | 2-Oxoglutarate + L-leucine <-> 4-methyl-2-oxopentanoate + L-glutamate | cytosol | 2.6.1.42, 2.6.1.6, 2.6.1.67 | 1154798.3.768_18.peg | -
2-oxoisovalerate dehydrogenase (acylating; 4-methyl-2-oxopentaoate) | 4-methyl-2-oxopentanoate + Coenzyme A + Nicotinamide adenine dinucleotide <-> Carbon dioxide + Isovaleryl-CoA + Nicotinamide adenine dinucleotide - reduced | cytosol | 1.2.1.25 | - | -
Valine Transaminase | 2-Oxoglutarate + L-valine <-> 3-methyl-2-oxobutanoate + L-glutamate | cytosol | 2.6.1.42, 2.6.1.6 | 1154798.3.768_18.peg | -
ketol-acid reductoisomerase (2-Acetolactate) | (S)-2-Aceto-2-hydroxybutanoate + proton + Nicotinamide adenine dinucleotide phosphate - reduced <-> (R)-2,3-Dihydroxy-3-methylpentanoate + Nicotinamide adenine dinucleotide phosphate | cytosol | 1.1.1.86 | - | -
Dihydroxy-acid dehydratase (2,3-dihydroxy-3-methylpentanoate) | (R)-2,3-Dihydroxy-3-methylpentanoate -> 3-methyl-2-oxopentanoate + Water | cytosol | 4.2.1.9 | - | -
2-Methylacetyl-CoA thiolase | 2-methylacetoacetyl-CoA(4-) + Coenzyme A -> Acetyl-CoA + Propanoyl-CoA | cytosol | 2.3.1.16 | SAG0040_RS18550 | -
(2R,3S)-2-methylmalyl-CoA hydro-lyase (2-methylfumaryl-CoA-forming) | L-erythro-3-Methylmalyl-CoA <-> Water + proton + Mesaconyl-CoA | cytosol | - | WP_000667370.1 | -

Genes: WP_000140341.1, SAG0040_RS10660, SAG0040_RS17330, 1154798.3.768_18.peg, SAG0040_RS18550, WP_000667370.1

Subsystem: Valine, leucine, and isoleucine metabolism